Path2Models BMID000000141458: Starch and sucrose metabolism
Organism: Campylobacter jejuni subsp. doylei (strain ATCC BAA-1458 / RM4099 / 269.97)
5 reactions and 5 genes.
The model assigns no subsystems; reactions are grouped by the KEGG pathway of their KEGG reaction, so a group may be only a fragment of its pathway. Arrows are two-way because the pipeline did not curate directions.

1. alpha-D-Glucose 6-phosphate ketol-isomerase, EC 5.3.1.9
   beta-D-fructofuranose 6-phosphate(2-) <-> alpha-D-glucose 6-phosphate(2-)  (intracellular)
   Genes: JJD26997_1267 or JJD26997_1887
   KEGG R02740

2. alpha-D-Glucose 1-phosphate 1,6-phosphomutase, EC 5.4.2.10, 5.4.2.2, 5.4.2.5, 5.4.2.6, 5.4.2.8
   alpha-D-glucose 6-phosphate(2-) <-> alpha-D-glucose 1-phosphate(2-)  (intracellular)
   Genes: JJD26997_1740
   KEGG R00959

3. UTP:alpha-D-glucose-1-phosphate uridylyltransferase, EC 2.7.7.9
   H(+) + diphosphate(3-) + UDP-D-glucose(2-) <-> H(+) + UTP (3-) + alpha-D-glucose 1-phosphate(2-)  (intracellular)
   Genes: JJD26997_1888
   KEGG R00289

4. ATP:alpha-D-glucose 6-phosphotransferase, EC 2.7.1.1, 2.7.1.2
   H(+) + alpha-D-glucose 6-phosphate(2-) + ADP <-> ATP + alpha-D-glucose  (intracellular)
   Genes: JJD26997_1268
   KEGG R01786

5. alpha-D-Glucose 6-phosphate phosphohydrolase, EC 3.1.3.9
   H2O + alpha-D-glucose 6-phosphate(2-) <-> phosphate + alpha-D-glucose  (intracellular)
   Genes: JJD26997_1268
   KEGG R01788